HS (PaulineGHG/aucomana): pyruvate fermentation to isobutanol (engineered)
Organism: an organism or community that the file does not name
3 reactions and 8 genes.

- H+ + 2 pyruvate -> (S)-2-acetolactate + CO2 in the cytosol. acetolactate synthase, encoded by (EcHS_A3883) or (EcHS_A3986) or (EcHS_A0083) or (EcHS_A0084) or (EcHS_A3884) or (EcHS_A3985).
- (S)-2-acetolactate + NADPH + H+ -> (2R)-2,3-dihydroxy-3-methylbutanoate + NADP+ in the cytosol. ketol-acid reductoisomerase, encoded by EcHS_A3990.
- (2R)-2,3-dihydroxy-3-methylbutanoate -> H2O + 3-methyl-2-oxobutanoate in the cytosol. dihydroxy-acid dehydratase, encoded by EcHS_A3988.